allOutput (diCenzo-GC/Rhizobium_review_article): Transport
Organism: an organism or community that the file does not name
24 reactions and 114 genes.
The model file names no subsystems; reactions are grouped by the subsystem or pathway that their identifiers have in BiGG, VMH, KEGG or MetaCyc, so a group may be only a fragment of its pathway.

1. NADH dehydrogenase   Complex I (rxn10122), EC 1.6.5.3
   NADH [cytosol] + 4.5 H+ [cytosol] + Ubiquinone-8 [cytosol] → NAD [cytosol] + 3.5 H+ [extracellular space] + Ubiquinol-8 [cytosol]
   Genes: smc01912 and smc01913 and smc01914 and smc01915 and smc01917 and smc01918 and smc01920 and smc01921 and smc01922 and smc01923 and smc01924 and smc01925 and smc01926 and smc01927
   Note: PROTEIN_ASSOCIATION:(NuoA1 and NuoB1 and NuoC1 and NuoD1 and NuoE1 and NuoF1 and NuoG1 and NuoH and NuoI and NuoJ and NuoK1 and NouL and NouM and NouN);KEGG_RID:R02163;PROTEIN_CLASS:1.6.5.3;SUPPORT_LEVEL:Experimental but incomplete;REFERENCES:Cowie et al 2006; This study;Each of nuoB1, nuoE1, and nuoK1 appeared largely dispensible in this TnSeq study when pSymA and pSymB were absent, but not when they were present.  This may suggest that these proteins are required for the optimal functioning of this complex, but may not be absolutely required for it to function.

2. H2O (water) transport via diffusion (rxn05319)
   H2O [cytosol] ⇌ H2O [extracellular space]
   Genes: none (spontaneous)
   Note: PROTEIN_ASSOCIATION:Spontaneous;KEGG_RID:;PROTEIN_CLASS:;SUPPORT_LEVEL:;REFERENCES:

3. CO2 (carbon dioxide) transport via diffusion (rxn05467)
   CO2 [extracellular space] ⇌ CO2 [cytosol]
   Genes: none (spontaneous)
   Note: PROTEIN_ASSOCIATION:Spontaneous;KEGG_RID:;PROTEIN_CLASS:;SUPPORT_LEVEL:;REFERENCES:

4. O2 (oxygen) transport via diffusion (rxn05468)
   O2 [extracellular space] ⇌ O2 [cytosol]
   Genes: none (spontaneous)
   Note: PROTEIN_ASSOCIATION:Spontaneous;KEGG_RID:;PROTEIN_CLASS:;SUPPORT_LEVEL:;REFERENCES:

5. Co2 (cobalt) ABC transport (rxnBLTPcpd00149)
   H2O [cytosol] + ATP [cytosol] + Co2+ [extracellular space] → ADP [cytosol] + Phosphate [cytosol] + H+ [cytosol] + Co2+ [cytosol]
   Genes: (smb20056 and smb20057 and smb20058) or UnknownC
   Note: PROTEIN_ASSOCIATION:((CbtJ and CbtK and CbtL) or UnknownC);KEGG_RID:;PROTEIN_CLASS:;SUPPORT_LEVEL:Experimental;REFERENCES:Cheng et al 2011;At trace concentrations, this transporter is required for growth (Cheng et al 2011).  However, it is dispensible when cobalt ion concentrations are elevated presumably due to transport via other low affinity mechanisms, with the CorA transporter being one possibility

6. PO4 (phosphate) ABC transport (rxn05145), EC 3.6.3.27, 3.A.1.7.-, 7.3.2.1
   H2O [cytosol] + ATP [cytosol] + Phosphate [extracellular space] → ADP [cytosol] + 2 Phosphate [cytosol] + H+ [cytosol]
   Genes: (smc02146 and (smc02145 and smc02144) and smc02143 and smc02142 and (smc02141 or NonEssential)) or (smb21177 and smb21176 and smb21175 and smb21174)
   Note: PROTEIN_ASSOCIATION:((PstS and (PstC and PstC) and PstA and PstB and (PhoU or NonEssential)) or (PhnC and PnhD and PhnE and PhnT));KEGG_RID:;PROTEIN_CLASS:;SUPPORT_LEVEL:Experimental;REFERENCES:Bardin et al 1996; Voegele et al 1997; Yuan et al 2006; diCenzo et al 2017b;PstSCAB is a high affinity high velocity transporter, PhnCDET is high affinity low velocity.  The pstC gene has a frameshift mutation in the Rm1021 strain, resulting in the annotation of two genes and this transporter haing low rates of activity in Rm1021.  However, this mtuation is absent from the closely related strain Rm2011 

7. Mn (manganese) ABC transport (rxn05149), EC 3.6.3.35, 3.A.1.15.-, 7.2.2.c
   H2O [cytosol] + ATP [cytosol] + Mn2+ [extracellular space] → ADP [cytosol] + Phosphate [cytosol] + Mn2+ [cytosol] + H+ [cytosol]
   Genes: smc02508 and smc02507 and smc02509 and smc02506
   Note: PROTEIN_ASSOCIATION:(SitB and SitC and SitA and SitD);KEGG_RID:;PROTEIN_CLASS:;SUPPORT_LEVEL:Experimental;REFERENCES:Platero et al 2003; Davies and Walker 2007b; This study

8. Fe2 (iron) ABC transport (rxn05195b)
   H2O [cytosol] + ATP [cytosol] + Fe2+ [extracellular space] → ADP [cytosol] + Phosphate [cytosol] + H+ [cytosol] + Fe2+ [cytosol]
   Genes: (smc01611 and smc01657) and smc01659 and (smc01511 and smc01510) and smc01658
   Note: PROTEIN_ASSOCIATION:((FhuA or FoxA) and FhuP and (HmuU and HmuV) and FhuF);KEGG_RID:;PROTEIN_CLASS:;SUPPORT_LEVEL:Experimental;REFERENCES:Cuív et al 2008;This is a simplified reaction representing the acquisition of Fe2 from xenosiderophores

9. Fe3 (iron) ABC transport (rxn05195), EC 3.6.3.30, 7.2.2.e
   H2O [cytosol] + ATP [cytosol] + fe3 [extracellular space] → ADP [cytosol] + Phosphate [cytosol] + H+ [cytosol] + fe3 [cytosol]
   Genes: (smc00784 and smc00775 and unknown gene) or (smb20363 and smb20364 and smb20365)
   Note: PROTEIN_ASSOCIATION:((FbpA and FbpB and Unknown) or (Smb20363 and Smb20364 and Smb20365));KEGG_RID:;PROTEIN_CLASS:;SUPPORT_LEVEL:Experimental but incomplete;REFERENCES:This study;The two chromosomal genes appeared to be essential only in the absence of pSymA and pSymB in this TnSeq data.  This suggests atleast one more iron transporter is present on one of these replicons, the most likely being the one included in this reaction

10. Zn2 (zinc) ABC transport (rxn05150), EC 3.A.1.15.-, 7.2.2.s
   H2O [cytosol] + ATP [cytosol] + Zn2+ [extracellular space] → ADP [cytosol] + Phosphate [cytosol] + Zn2+ [cytosol] + H+ [cytosol]
   Genes: (smc04244 and smc04245 and smc04243) or UnknownC
   Note: PROTEIN_ASSOCIATION:((ZnuC and ZnuA and ZnuB) or UnknownC);KEGG_RID:;PROTEIN_CLASS:;SUPPORT_LEVEL:Experimental but incomplete;REFERENCES:Vahling-Armstrong et al 2012;An unknown was included as the Znu transporter is only required for growth at low zinc concentrations, suggesting another system is capable of transporting zinc at high zinc concentrations.

11. K (potassium) transport via proton symport (rxn08769), EC 2.A.37.-.-
   H+ [extracellular space] + K+ [extracellular space] ⇌ H+ [cytosol] + K+ [cytosol]
   Genes: (smc00937 and smc01046) or smc00873
   Note: PROTEIN_ASSOCIATION:((TrkH and TrkA) or Kup1);KEGG_RID:;PROTEIN_CLASS:;SUPPORT_LEVEL:Experimental;REFERENCES:Domínguez-Ferreras et al 2009;There are additional K transporters in S. meliloti, but at least one of the two mentioned here are required for growth in lab conditions.

12. Na (sodium) transport via proton antiport (rxn05209)
   H+ [cytosol] + Na+ [extracellular space] ⇌ H+ [extracellular space] + Na+ [cytosol]
   Genes: smc00051 and smc00052 and smc00053 and smc00054 and smc00055 and smc00056 and smc00057
   Note: PROTEIN_ASSOCIATION:(PhaA2 and PhaB2 and PhaC2 and PhaD2 and PhaE2 and PhaF2 and PhaG2);KEGG_RID:;PROTEIN_CLASS:;SUPPORT_LEVEL:Experimental but incomplete;REFERENCES:This study;This transporter appeared essential in this TnSeq data, and so it has been included here as the only potential sodium transporter.  But this may be inaccurate, and the essentiality of this transporter may be due to a separate function.  The PhaE1 and PhaF1 proteins appeared largely non-essential in the TnSeq data, and so we have added a NonEssential with these genes.  However, it is also possible that this subunit is es

13. Biotin ABC transporter (rxn05223)
   H2O [cytosol] + ATP [cytosol] + BIOT [extracellular space] → ADP [cytosol] + Phosphate [cytosol] + H+ [cytosol] + BIOT [cytosol]
   Genes: smc00964 and smc00963 and smc00962
   Note: PROTEIN_ASSOCIATION:(BioY and BioN and BioM);KEGG_RID:;PROTEIN_CLASS:;SUPPORT_LEVEL:Experimental;REFERENCES:Entcheva et al 2002; Guillén-Navarro et al 2005

14. NH3 (ammonia) transport via diffusion (rxn05466)
   NH3 [extracellular space] ⇌ NH3 [cytosol]
   Genes: smc03807
   Note: PROTEIN_ASSOCIATION:AmtB;KEGG_RID:;PROTEIN_CLASS:;SUPPORT_LEVEL:Predicted;REFERENCES:

15. SO4 (sulfate) ABC transport (rxn05153), EC 3.6.3.25
   H2O [cytosol] + ATP [cytosol] + Sulfate [extracellular space] → ADP [cytosol] + Phosphate [cytosol] + Sulfate [cytosol] + H+ [cytosol]
   Genes: smb21132 and (smb21130 or sma2067) and (sma2069 or smb21133) and smb21131
   Note: PROTEIN_ASSOCIATION:(Smb21132 and (CysA1 or CysA1) and (CysP1 or CysP2) and Smb21131);KEGG_RID:;PROTEIN_CLASS:;SUPPORT_LEVEL:Predicted;REFERENCES:

16. SO4 (sulfate) transport via proton symport (rxn05651), EC 2.A.53.-.-
   Sulfate [extracellular space] + H+ [extracellular space] ⇌ Sulfate [cytosol] + H+ [cytosol]
   Genes: smc00476 or smb20070 or UnknownC
   Note: PROTEIN_ASSOCIATION:(SulP or Smb20070 or UnknownC);KEGG_RID:;PROTEIN_CLASS:;SUPPORT_LEVEL:Predicted;REFERENCES:

17. Sucrose ABC transport (rxnBLTPcpd00076)
   H2O [cytosol] + ATP [cytosol] + Sucrose [extracellular space] → ADP [cytosol] + Phosphate [cytosol] + H+ [cytosol] + Sucrose [cytosol]
   Genes: (smb20325 and smb20326 and smb20327 and smb20328) or (smc03061 and smc03062 and smc03063 and smc03065)
   Note: PROTEIN_ASSOCIATION:((ThuE and ThuF and ThuG and ThuK) or (AglE and AglF and AglG and AglK));KEGG_RID:;PROTEIN_CLASS:;SUPPORT_LEVEL:Experimental;REFERENCES:Willis and Walker 1999; Jensen et al 2002; diCenzo and Finan 2015

18. D-Glucose-ABC transport (rxn05147), EC 7.5.2.-
   H2O [cytosol] + ATP [cytosol] + D-Glucose [extracellular space] → ADP [cytosol] + Phosphate [cytosol] + D-Glucose [cytosol] + H+ [cytosol]
   Genes: (sma0203 and sma0199 and sma0198 and sma0197) or (smb20902 and smb20903 and smb20904) or unknown gene
   Note: PROTEIN_ASSOCIATION:((Sma0203 and Sma0199 and Sma0198 and Sma0197) or (Smb20902 and Smb20903 and Smb20904) or Unknown);KEGG_RID:;PROTEIN_CLASS:;SUPPORT_LEVEL:Experimental but incomplete;REFERENCES:Mauchline et al 2006;The way through which glucose enters the cell is not well known in S. meliloti, but it is likely that many transporters contribute to this process.  For this model, we have included only the two transports induced by glucose as observed by Mauchline et al (2006), and an unknown as there are presumably others.

19. succinate transport via proton symport (2 H) (periplasm) (rxn09269)
   Succinate [extracellular space] + 2 H+ [extracellular space] ⇌ Succinate [cytosol] + 2 H+ [cytosol]
   Genes: smb20611
   Note: PROTEIN_ASSOCIATION:DctA;KEGG_RID:;PROTEIN_CLASS:;SUPPORT_LEVEL:Experimental;REFERENCES:Engelke et al 1989; Yurgel and Kahn 2005

20. Cytochrome C reductase (rxn12750), EC 1.10.2.2
   2 Cytochrome c3+ [cytosol] + Ubiquinol-8 [cytosol] → 2 H+ [extracellular space] + 2 Cytochrome c2+ [cytosol] + Ubiquinone-8 [cytosol]
   Genes: smc00189 and smc00188 and smc00187
   Note: PROTEIN_ASSOCIATION:(FbcC and FbcB and FbcF);KEGG_RID:R02161;PROTEIN_CLASS:1.10.2.2;SUPPORT_LEVEL:Experimental;REFERENCES:This study;Based on this TnSeq data, mutations of any of these genes appeared to have a fitness decrease, consistent with their annotated function.  However, their mutation was not lethal as is common in prokaryotes due to alternate ubiquinol oxidases, such as D-lactate dehydrogenase.

21. Cytochrome C oxidase (rxn00058a), EC 1.7.2.1, 1.9.3.1
   O2 [cytosol] + 4 H+ [cytosol] + 4 Cytochrome c2+ [cytosol] ⇌ 2 H2O [cytosol] + 4 H+ [extracellular space] + 4 Cytochrome c3+ [cytosol]
   Genes: ((smc00009 and smc00010 and smc00013) or (smc01982 and smc01983 and smc01984 and smc01985)) and ((smc02361 and smc02362 and smc02363 and smc02364) and (smc03847 and smc03848 and smc03849 and smc03850) and smc00012 and smc03851 and smc00248 and smc00085 and smc01471)
   Note: PROTEIN_ASSOCIATION:(((CtaC and CtaD and CtaE) or (CoxM and CoxN and CoxO and CoxP)) and ((CycH and CycJ and CycK and CycL) and (CcmA and CcmB and CcmC and CcmD) and CtaG and CcmG and CcdA and Surf1 and SenC));KEGG_RID:R00081;PROTEIN_CLASS:1.9.3.1;SUPPORT_LEVEL:Experimental but incomplete;REFERENCES:Yurgel et al 2007; Cinege et al 2004; Kereszt et al 1995; Davies and Walker 2007a; Capella et al 2006; Pobigaylo et al 2008; Griffitts and Long 2008;In this TnSeq data, fewer insertions were found in the cta genes than in the cox genes, which may suggeest that the Cta cytochrome c oxidase is the pr

22. PO4 (phosphate) transport via proton symport (rxn05312), EC 2.A.20.-.-
   Phosphate [extracellular space] + 0.5 Ca2+ [extracellular space] + H+ [extracellular space] + 0.5 Mg [extracellular space] ⇌ Phosphate [cytosol] + 0.5 Ca2+ [cytosol] + H+ [cytosol] + 0.5 Mg [cytosol]
   Genes: smc02861 and smc02862
   Note: PROTEIN_ASSOCIATION:(Pit and OrfA);KEGG_RID:;PROTEIN_CLASS:;SUPPORT_LEVEL:Experimental;REFERENCES:Bardin et al 1998; Voegele et al 1997;While the Pit protein has indeed been experimentally shown to transport phosphate, an involvement of OrfA in this process has not been shown.  However, they are co-transcribed as an operon, and so both have been included here.  Pit mediated Pi import in E. coli is dependent on divalent cations and protons.  Therefore, this reaction includes both Mg and Ca as divalent cations, but others could be used also.

23. Ca2 (calcium) transport via proton antiport (rxn05514), EC 2.A.19.-.-
   Ca2+ [cytosol] + H+ [extracellular space] ⇌ Ca2+ [extracellular space] + H+ [cytosol]
   Genes: smc02224 or UnknownC
   Note: PROTEIN_ASSOCIATION:(ChaA or UnknownC);KEGG_RID:;PROTEIN_CLASS:;SUPPORT_LEVEL:Predicted;REFERENCES:

24. Mg (magnesium) transport via diffusion (rxn05616), EC 1.A.35.-.-
   Mg [cytosol] ⇌ Mg [extracellular space]
   Genes: smc00874 or smc00399 or smc01261
   Note: PROTEIN_ASSOCIATION:(CorA2 or CorA1 or MgtE);KEGG_RID:;PROTEIN_CLASS:;SUPPORT_LEVEL:Predicted;REFERENCES:;The MgtE transporter is a magnesium transporter in R. leguminosarum (Hood et al 2015)